Path2Models BMID000000141721: Reactions with no subsystem (part 3 of 4)
Organism: Thermoanaerobacter sp. (strain X513)
518 reactions and 309 genes.

reaction | equation | compartment | EC | gene rule | PMID
MNXR37883_i | CO(2) + a 3-oxo-dodecanoyl-[acp] + holo-[acyl-carrier protein] <-> a decanoyl-[acp] + a malonyl-[acp] | intracellular | 2.3.1.41 | MetaCyc_GHR1_1217_MONOMER | -
MNXR23951_i | H(+) + NADH(2-) + a trans-Δ2-decenoyl-[acp] <-> a decanoyl-[acp] + NAD(+) | intracellular | 1.3.1.9 | - | -
MNXR63795_i | H(+) + a decanoyl-[acp] + malonyl-CoA <-> CoA + CO(2) + a 3-oxo-dodecanoyl-[acp] | intracellular | 2.3.1.41 | MetaCyc_GHR1_1222_MONOMER or MetaCyc_GHR1_1217_MONOMER | -
MNXR63796_i | H(+) + a dodecanoyl-[acp] + malonyl-CoA <-> CoA + CO(2) + a 3-oxo-myristoyl-[acp] | intracellular | 2.3.1.41 | MetaCyc_GHR1_1222_MONOMER or MetaCyc_GHR1_1217_MONOMER | -
MNXR63792_i | H(+) + a butyryl-[acp] + malonyl-CoA <-> CoA + CO(2) + a 3-oxo-hexanoyl-[acp] | intracellular | 2.3.1.41 | MetaCyc_GHR1_1222_MONOMER or MetaCyc_GHR1_1217_MONOMER | -
MNXR37880_i | CO(2) + a 3-oxo-hexanoyl-[acp] + holo-[acyl-carrier protein] <-> a butyryl-[acp] + a malonyl-[acp] | intracellular | 2.3.1.41 | MetaCyc_GHR1_1217_MONOMER | -
MNXR23948_i | H(+) + NADH(2-) + a crotonyl-[acp] <-> a butyryl-[acp] + NAD(+) | intracellular | 1.3.1.9 | - | -
MNXR23954_i | H(+) + NADH(2-) + a trans hexadecenoyl-[acp] <-> a palmitoyl-[acp] + NAD(+) | intracellular | 1.3.1.9 | - | -
MNXR37887_i | H2O + a palmitoyl-[acp] <-> H(+) + palmitate + holo-[acyl-carrier protein] | intracellular | 3.1.2.14 | - | -
MNXR37479_i | intracellular S0 + holo-[acyl-carrier protein] <-> a perthiol + intracellular S0 | intracellular | - | - | -
MNXR37480_i | a DsrEFH complex + a perthiol <-> [DsrEFH complex] persulfide + holo-[acyl-carrier protein] | intracellular | - | - | -
MNXR21810_i | a DsrEFH complex + [DsrC] persulfide <-> [DsrEFH complex] persulfide + a DsrC sulfur carrier protein | intracellular | - | - | -
MNXR21792_i | a DsrC protein with an intramolecular disulfide bond <-> a DsrC sulfur carrier protein | intracellular | - | - | -
MNXR21790_i | 3 H2O + [DsrC] persulfide <-> HSO(3)(-) + a DsrC sulfur carrier protein | intracellular | 1.8.99.1 | MetaCyc_GHR1_341_MONOMER or MetaCyc_GHR1_342_MONOMER or MetaCyc_GHR1_343_MONOMER | -
MNXR15807_i: O3-acetyl-L-serine:thiosulfate 2-amino-2-carboxyethyltransferase (reducing, L-cysteine-forming) | H(+) + thioredoxin + trioxidosulfanidosulfate(1-) + O-acetyl-L-serine zwitterion <-> thioredoxin disulfide + acetate + L-cysteine zwitterion + HSO(3)(-) | intracellular | 2.5.1.47, 2.5.1.49, 4.2.99.8 | Thet_1454 or Thet_1761 or Thet_2147 or Thet_1939 | -
MNXR15376_i: O3-Acetyl-L-serine acetate-lyase (adding hydrogen sulfide) | 2 H(+) + acetate + L-selenocysteine zwitterion <-> H(+) + O-acetyl-L-serine zwitterion + hydrogen selenide | intracellular | 2.5.1.47 | MetaCyc_GHR1_1498_MONOMER or MetaCyc_GHR1_1814_MONOMER or MetaCyc_GHR1_2216_MONOMER or MetaCyc_GHR1_1993_MONOMER | -
MNXR49832_i | L-cysteine zwitterion + a [ThiI sulfur-carrier protein]-L-cysteine <-> a [ThiI sulfur-carrier protein]-S-sulfanylcysteine + L-alanine zwitterion | intracellular | 2.8.1.7 | MetaCyc_GHR1_2524_MONOMER | -
MNXR24016_i | a ThiI sulfur-carrier protein + AMP + a thiocarboxy-adenylated-[ThiS-Protein] <-> a [ThiI sulfur-carrier protein]-S-sulfanylcysteine + a carboxy-adenylated-[ThiS sulfur-carrier protein] | intracellular | - | - | -
MNXR22265_i | AMP + an L-cysteine desulfurase + a thiocarboxy-adenylated-[ThiS-Protein] <-> an [L-cysteine desulfurase]-S-sulfanyl-L-cysteine + a carboxy-adenylated-[ThiS sulfur-carrier protein] | intracellular | - | - | -
MNXR49618_i | an L-cysteine desulfurase + S-sulfanyl-[acceptor] <-> an [L-cysteine desulfurase]-S-sulfanyl-L-cysteine + a sulfur acceptor | intracellular | - | MetaCyc_GHR1_2524_MONOMER | -
MNXR24160_i | L-cysteine zwitterion + an L-cysteine desulfurase <-> L-alanine zwitterion + an [L-cysteine desulfurase]-S-sulfanyl-L-cysteine | intracellular | 2.8.1.7 | MetaCyc_GHR1_1799_MONOMER or MetaCyc_GHR1_2215_MONOMER or MetaCyc_GHR1_2524_MONOMER | -
MNXR62633_i | H(+) + L-cysteine zwitterion + a sulfur acceptor <-> L-alanine zwitterion + S-sulfanyl-[acceptor] | intracellular | 2.8.1.7 | MetaCyc_GHR1_2524_MONOMER | -
MNXR21811_i | 3 H2O + [DsrC] persulfide <-> HSO(3)(-) + a DsrC protein with an intramolecular disulfide bond | intracellular | 1.8.99.1 | MetaCyc_GHR1_341_MONOMER or MetaCyc_GHR1_342_MONOMER or MetaCyc_GHR1_343_MONOMER | -
MNXR37478_i | a DsrC protein with an intramolecular disulfide bond + hydrogen sulfide <-> [DsrC] persulfide | intracellular | - | - | -
MNXR23192_i | H(+) + HSO(3)(-) <-> HSO(3)(-) | intracellular | - | - | -
MNXR63926_i | thioredoxin + alkyl hydroperoxide <-> thioredoxin disulfide + H2O + a primary alcohol | intracellular | 1.11.1.15 | MetaCyc_GHR1_1114_MONOMER | -
MNXR61450_i | [protein]-disulfide + H2O + a primary alcohol <-> alkyl hydroperoxide + 2 peptidyl-cysteine | intracellular | 1.11.1.15 | MetaCyc_GHR1_1114_MONOMER | -
MNXR59196_i: Glycerophosphodiester glycerophosphohydrolase | H2O + glycerol 1-phosphodiester <-> H(+) + sn-glycerol 3-phosphate(2-) + a primary alcohol | intracellular | 3.1.4.46 | MetaCyc_GHR1_1542_MONOMER | -
MNXR63856_i | sn-glycerol 1-phosphate(2-) + a diacylglycerol prolipoprotein <-> a prolipoprotein + sn-glycerol 3-phosphate(2-) | intracellular | - | MetaCyc_GHR1_899_MONOMER | -
MNXR64198_i | thioredoxin <-> thioredoxin disulfide + 2 e(-) | intracellular | - | - | -
MNXR63596_i | thioredoxin + a protein-L-methionine-(S)-S-oxide <-> thioredoxin disulfide + H2O + L-methionine zwitterion | intracellular | 1.8.4.11 | MetaCyc_GHR1_1745_MONOMER | -
MNXR61744_i | H2O + a protein with N-terminal methionine <-> L-methionine zwitterion + a peptide | intracellular | 3.4.11.18 | MetaCyc_GHR1_2095_MONOMER | -
MNXR2930_i | H(+) + 2 L-methionine zwitterion <-> S-methyl-L-methionine zwitterion + homocysteine zwitterion | intracellular | 2.1.1.10 | MetaCyc_GHR1_1751_MONOMER | -
MNXR61742_i | protein polypeptide chain <-> a peptide | intracellular | 3.4.11.15, 3.4.11.20, 3.4.11.21, 3.4.11.3, 3.4.11.6, 3.4.18.1, 3.4.21.-, 3.4.21.1, 3.4.21.10, 3.4.21.100, 3.4.21.102, 3.4.21.103, 3.4.21.106, 3.4.21.107, 3.4.21.108, 3.4.21.109, 3.4.21.112, 3.4.21.117, 3.4.21.118, 3.4.21.12, 3.4.21.19, 3.4.21.2, 3.4.21.20, 3.4.21.25, 3.4.21.26, 3.4.21.3, 3.4.21.34, 3.4.21.35, 3.4.21.36, 3.4.21.37, 3.4.21.39, 3.4.21.4, 3.4.21.48, 3.4.21.49, 3.4.21.50, 3.4.21.53, 3.4.21.57, 3.4.21.59, 3.4.21.61, 3.4.21.62, 3.4.21.63, 3.4.21.64, 3.4.21.65, 3.4.21.66, 3.4.21.67, 3.4.21.70, 3.4.21.71, 3.4.21.76, 3.4.21.78, 3.4.21.79, 3.4.21.80, 3.4.21.81, 3.4.21.82, 3.4.21.90, 3.4.21.91, 3.4.21.92, 3.4.21.93, 3.4.21.94, 3.4.21.96, 3.4.21.97, 3.4.21.99, 3.4.22.1, 3.4.22.10, 3.4.22.15, 3.4.22.16, 3.4.22.2, 3.4.22.25, 3.4.22.27, 3.4.22.3, 3.4.22.30, 3.4.22.31, 3.4.22.32, 3.4.22.33, 3.4.22.34, 3.4.22.35, 3.4.22.37, 3.4.22.38, 3.4.22.39, 3.4.22.41, 3.4.22.42, 3.4.22.43, 3.4.22.44, 3.4.22.46, 3.4.22.47, 3.4.22.48, 3.4.22.50, 3.4.22.51, 3.4.22.52, 3.4.22.6, 3.4.22.67, 3.4.22.7, 3.4.22.8, 3.4.23.1, 3.4.23.12, 3.4.23.16, 3.4.23.18, 3.4.23.19, 3.4.23.2, 3.4.23.20, 3.4.23.21, 3.4.23.22, 3.4.23.23, 3.4.23.24, 3.4.23.25, 3.4.23.26, 3.4.23.28, 3.4.23.29, 3.4.23.3, 3.4.23.30, 3.4.23.31, 3.4.23.32, 3.4.23.34, 3.4.23.40, 3.4.23.41, 3.4.23.42, 3.4.23.44, 3.4.23.47, 3.4.23.49, 3.4.23.5, 3.4.24.1, 3.4.24.11, 3.4.24.12, 3.4.24.15, 3.4.24.17, 3.4.24.18, 3.4.24.20, 3.4.24.21, 3.4.24.22, 3.4.24.23, 3.4.24.24, 3.4.24.25, 3.4.24.26, 3.4.24.27, 3.4.24.28, 3.4.24.29, 3.4.24.30, 3.4.24.31, 3.4.24.33, 3.4.24.34, 3.4.24.35, 3.4.24.36, 3.4.24.37, 3.4.24.38, 3.4.24.39, 3.4.24.40, 3.4.24.41, 3.4.24.42, 3.4.24.43, 3.4.24.44, 3.4.24.45, 3.4.24.46, 3.4.24.47, 3.4.24.48, 3.4.24.49, 3.4.24.50, 3.4.24.51, 3.4.24.52, 3.4.24.53, 3.4.24.54, 3.4.24.6, 3.4.24.60, 3.4.24.61, 3.4.24.62, 3.4.24.63, 3.4.24.65, 3.4.24.66, 3.4.24.67, 3.4.24.69, 3.4.24.72, 3.4.24.73, 3.4.24.74, 3.4.24.78, 3.4.24.81, 3.4.24.83, 3.4.24.85, 3.4.25.1, 5.3.4.1 | MetaCyc_GHR1_879_MONOMER or MetaCyc_GHR1_663_MONOMER or MetaCyc_GHR1_661_MONOMER or MetaCyc_GHR1_2408_MONOMER or MetaCyc_GHR1_2462_MONOMER | -
MNXR61767_i | H2O + a 5-oxoprolyl-peptide <-> a peptide + 5-oxo-L-prolinate | intracellular | 3.4.19.3, 3.4.19.6 | MetaCyc_GHR1_1574_MONOMER | -
MNXR62447_i | a peptide + a protein c-terminal S-farnesyl-L-cysteine <-> a protein S-farnesyl-L-cysteine | intracellular | 3.4.24.84 | MetaCyc_GHR1_1544_MONOMER | -
MNXR61809_i | H2O + a O-sialoglycoprotein <-> a peptide | intracellular | 3.4.24.57 | MetaCyc_GHR1_558_MONOMER | -
MNXR61801_i | a cleaved type IV prepillin + a peptide <-> a type IV prepillin | intracellular | 3.4.23.43 | MetaCyc_GHR1_1438_MONOMER | -
MNXR61786_i | H2O + a peptide with a leader sequence <-> a leader sequence + a peptide | intracellular | 3.4.21.89 | MetaCyc_GHR1_28_MONOMER | -
MNXR61752_i | dipeptide <-> a peptide | intracellular | 3.4.14.1 | MetaCyc_GHR1_1682_MONOMER | -
MNXR61806_i | H2O + peptidoglycan <-> N-acetylmuramate + a peptide | intracellular | 3.4.24.32, 3.5.1.28 | MetaCyc_GHR1_2045_MONOMER | -
MNXR7457_i: 2'-Deoxyribonucleoside diphosphate:oxidized-thioredoxin 2'-oxidoreductase | thioredoxin + ribonucleoside diphosphate <-> thioredoxin disulfide + H2O + 2'-deoxyribonucleoside diphosphate | intracellular | 1.17.4.1 | MetaCyc_GHR1_2163_MONOMER | -
MNXR64018_i | a cis-delta19-C38:1-[acp] + a malonyl-[acp] <-> a cis-delta21-3-oxo-C40:1-[acp] + CO(2) + holo-[acyl-carrier protein] | intracellular | 2.3.1.41 | MetaCyc_GHR1_1217_MONOMER | -
RXN3O-1803 | a palmitoyl-[acp] + a malonyl-[acp] <-> a 3-oxo-stearoyl-[acp] + CO(2) + holo-[acyl-carrier protein] | intracellular | - | MetaCyc_GHR1_1217_MONOMER | -
MNXR63788_i | H(+) + a palmitoyl-[acp] + malonyl-CoA <-> a 3-oxo-stearoyl-[acp] + CoA + CO(2) | intracellular | 2.3.1.41 | MetaCyc_GHR1_1222_MONOMER or MetaCyc_GHR1_1217_MONOMER | -
MNXR64033_i | a cis-delta7-C26:1-[acp] + a malonyl-[acp] <-> a cis-delta9-3-oxo-C28:1-[acp] + CO(2) + holo-[acyl-carrier protein] | intracellular | 2.3.1.41 | MetaCyc_GHR1_1217_MONOMER | -
MNXR37413_i | a 3-oxo-pimelyl-[acp] methyl ester + CO(2) + holo-[acyl-carrier protein] <-> a glutaryl-[acp] methyl ester + a malonyl-[acp] | intracellular | 2.3.1.41 | MetaCyc_GHR1_1217_MONOMER | -
MNXR64084_i | a cis-delta15-C34:1-[acp] + a malonyl-[acp] <-> a cis-delta17-3-oxo-C36:1-[acp] + CO(2) + holo-[acyl-carrier protein] | intracellular | 2.3.1.41 | MetaCyc_GHR1_1217_MONOMER | -
MNXR64009_i | a cis-delta17-C36:1-[acp] + a malonyl-[acp] <-> a cis-delta19-3-oxo-C38:1-[acp] + CO(2) + holo-[acyl-carrier protein] | intracellular | 2.3.1.41 | MetaCyc_GHR1_1217_MONOMER | -
MNXR64020_i | a cis-delta11-3-oxo-C30:1-[acp] + CO(2) + holo-[acyl-carrier protein] <-> a cis-delta9-C28:1-[acp] + a malonyl-[acp] | intracellular | 2.3.1.41 | MetaCyc_GHR1_1217_MONOMER | -
MNXR64045_i | a cis-delta5-C24:1-[acp] + a malonyl-[acp] <-> a cis-delta7-3-oxo-C26:1-[acp] + CO(2) + holo-[acyl-carrier protein] | intracellular | 2.3.1.41 | MetaCyc_GHR1_1217_MONOMER | -
MNXR37885_i | CO(2) + a 3-oxo-palmitoyl-[acp] + holo-[acyl-carrier protein] <-> a myristoyl-[acp] + a malonyl-[acp] | intracellular | 2.3.1.41 | - | -
MNXR23953_i | H(+) + NADH(2-) + a trans tetradec-2-enoyl-[acp] <-> a myristoyl-[acp] + NAD(+) | intracellular | 1.3.1.9 | - | -
MNXR63797_i | H(+) + a myristoyl-[acp] + malonyl-CoA <-> CoA + CO(2) + a 3-oxo-palmitoyl-[acp] | intracellular | 2.3.1.41 | MetaCyc_GHR1_1222_MONOMER or MetaCyc_GHR1_1217_MONOMER | -
MNXR64034_i | a cis-delta11-C30:1-[acp] + a malonyl-[acp] <-> a cis-delta13-3-oxo-C32:1-[acp] + CO(2) + holo-[acyl-carrier protein] | intracellular | 2.3.1.41 | MetaCyc_GHR1_1217_MONOMER | -
MNXR64047_i | a cis-delta13-C32:1-[acp] + a malonyl-[acp] <-> a cis-delta15-3-oxo-C34:1-[acp] + CO(2) + holo-[acyl-carrier protein] | intracellular | 2.3.1.41 | MetaCyc_GHR1_1217_MONOMER | -
MNXR64038_i | a cis-docos-3-enoyl-[acp] + a malonyl-[acp] <-> a cis-delta5-3-oxo-C24:1-[acp] + CO(2) + holo-[acyl-carrier protein] | intracellular | 2.3.1.41 | MetaCyc_GHR1_1217_MONOMER | -
MNXR61508_i | CO(2) + a 3-oxoacyl-[acp] + holo-[acyl-carrier protein] <-> a malonyl-[acp] + acyl-[acyl-carrier protein] | intracellular | 2.3.1.41 | MetaCyc_GHR1_1222_MONOMER or MetaCyc_GHR1_1217_MONOMER | -
MNXR47463_i | CO(2) + an acetoacetyl-[acp] + holo-[acyl-carrier protein] <-> acetyl-[acyl-carrier protein] + a malonyl-[acp] | intracellular | 2.3.1.41 | - | -
MNXR63289_i | H(+) + 2-acetyllactate + an oxidized electron acceptor <-> CO(2) + butane-2,3-dione + AH2 | intracellular | - | - | -
MNXR62000_i | pyruvate + AH2 <-> (S)-lactate + an oxidized electron acceptor | intracellular | - | MetaCyc_GHR1_270_MONOMER | -
MNXR62255_i | 2 H(+) + ascorbate + an oxidized electron acceptor <-> AH2 + Ascorbate radical | intracellular | - | - | -
MNXR57496_i | H(+) + ascorbate + L-dehydroascorbate <-> 2 Ascorbate radical | intracellular | 1.11.1.11 | - | -
MNXR56782_i | 2 H2O + 2 Ascorbate radical <-> 2 H(+) + 2 ascorbate + hydrogen peroxide | intracellular | 1.11.1.11 | - | -
MNXR22154_i | H(+) + 2 ascorbate + hydrogen peroxide <-> ascorbate + 2 H2O + L-dehydroascorbate | intracellular | 1.11.1.11 | - | -
MNXR22392_i | H(+) + H2O + L-dehydroascorbate <-> dehydroascorbate (bicyclic form) | intracellular | - | - | -
MNXR22391_i | H(+) + 2,3-diketogulonate <-> dehydroascorbate (bicyclic form) | intracellular | - | - | -
MNXR22393_i | 3 H(+) + L-threonate + oxalate(2-) <-> hydrogen peroxide + dehydroascorbate (bicyclic form) | intracellular | - | - | -
MNXR22397_i | 3 H(+) + cyclic-2,3-O-oxalyl-L-threonate <-> dehydroascorbate (bicyclic form) | intracellular | - | - | -
MNXR61999_i | (S)-lactate + 2 ferricytochrome c <-> 2 a reduced c-type cytochrome + pyruvate | intracellular | 1.1.2.3 | MetaCyc_GHR1_270_MONOMER | -
MNXR56370_i: 2-Acetolactate pyruvate-lyase (carboxylating) | pyruvate + 2-Hydroxyethyl-ThPP <-> H(+) + 2-acetyllactate + Thiamine diphosphate | intracellular | 2.2.1.6 | Thet_0013 or Thet_0020 | -
MNXR57101_i | H(+) + AMP + Thiamine diphosphate <-> ATP + thiamine(1+) | intracellular | 2.7.6.2 | MetaCyc_GHR1_1197_MONOMER | -
MNXR5047_i | H2O + thiamine(1+) monophosphate(2-) <-> thiamine(1+) + phosphate | intracellular | 3.1.3.2 | - | -
RXN-13990 | L-4-hydroxy-2-keto-glutarate: C5H4O6 <-> glyoxylate + pyruvate | intracellular | - | - | -
MNXR62931_i | H(+) + 2-iminoacetate + H2O <-> NH4(+) + glyoxylate | intracellular | 1.4.3.19 | - | -
MNXR37249_i | H2O + 4-aminoimidazole <-> 2 H(+) + NH4(+) + 4-imidazolone | intracellular | 3.5.4.8 | - | -
MNXR37275_i | H(+) + H2O + 4-imidazolone <-> N-formimidoylglycine zwitterion | intracellular | 3.5.2.- | - | -
MNXR24226_i | H(+) + NH4(+) <-> NH4(+) | intracellular | - | - | -
MNXR63351_i | 2 H(+) + H2O + dioxygen + 4-Imidazolone-5-propanoate <-> NH4(+) + formate + 4-oxoglutaramate | intracellular | - | - | -
MNXR2834_i: GTP 7,8-8,9-dihydrolase | H2O + GTP <-> H(+) + formate + 7,8-dihydroneopterin 3'-triphosphate(4-) | intracellular | 3.5.4.16 | MetaCyc_GHR1_2173_MONOMER | -
MNXR7342_i: Formyl-L-methionyl peptide amidohydrolase | H2O + formyl-L-methionyl peptide <-> H(+) + formate + methionyl peptide | intracellular | 3.5.1.88 | MetaCyc_GHR1_1186_MONOMER | -
MNXR63793_i | H(+) + a hexanoyl-[acp] + malonyl-CoA <-> CoA + CO(2) + a 3-oxo-octanoyl-[acp] | intracellular | 2.3.1.41 | MetaCyc_GHR1_1222_MONOMER or MetaCyc_GHR1_1217_MONOMER | -
MNXR63219_i | H(+) + a 2(R)-hydroperoxy fatty acid <-> CO(2) + H2O + fatty aldehyde | intracellular | - | - | -
MNXR23952_i | H(+) + NADH(2-) + a trans dodec-2-enoyl-[acp] <-> a dodecanoyl-[acp] + NAD(+) | intracellular | 1.3.1.9 | - | -
MNXR23949_i | H(+) + NADH(2-) + a trans hex-2-enoyl-[acp] <-> a hexanoyl-[acp] + NAD(+) | intracellular | 1.3.1.9 | - | -
MNXR26379_i | 2 H(+) + NADH(2-) + urate <-> 9H-xanthine + H2O + NAD(+) | intracellular | 1.17.1.4 | - | -
MNXR23095_i | glutathione + intracellular S0 <-> S-sulfanylglutathionate(1-) | intracellular | - | - | -
MNXR37333_i | 2 H(+) + 2 S-sulfanylglutathionate(1-) <-> bisorganyltrisulfane + hydrogen sulfide | intracellular | - | - | -
MNXR3146_i | H(+) + (S)-2-hydroxy-2-ethyl-3-oxobutanoate + NADPH <-> (2R,3R)-2,3-dihydroxy-3-methylpentanoate + NADP(+) | intracellular | 1.1.1.86 | MetaCyc_GHR1_14_MONOMER | -
MNXR9218_i | 2 H(+) + S-adenosyl-L-homocysteine + cobalt-precorrin-6A <-> S-adenosyl-L-methionine + cobalt-precorrin-5B | intracellular | 2.1.1.195 | MetaCyc_GHR1_366_MONOMER | -
MNXR9226_i | H2O + cobalt-precorrin-5A <-> H(+) + cobalt-precorrin-5B + acetaldehyde | intracellular | 3.7.1.12 | MetaCyc_GHR1_371_MONOMER | -
MNXR8202_i: fluoroacetaldehyde:L-threonine aldehydetransferase | 4-fluoro-L-threonine zwitterion + acetaldehyde <-> L-threonine zwitterion + fluoroacetaldehyde | intracellular | 2.2.1.8 | - | -
MNXR63891_i | 2-amino-3-hydroxybutanoic acid <-> glycine + acetaldehyde | intracellular | 4.1.2.5 | MetaCyc_GHR1_260_MONOMER | -
MNXR37815_i | H(+) + S-adenosyl-L-homocysteine + cobalt-precorrin-3 <-> S-adenosyl-L-methionine + cobalt-precorrin-2 | intracellular | 2.1.1.151 | MetaCyc_GHR1_369_MONOMER | -
MNXR63613_i | 4 H(+) + cobalt-precorrin-2 <-> precorrin-2(7-) + Co(2+) | intracellular | 4.99.1.3 | - | -
MNXR4115_i | H(+) + precorrin-3A(7-) + S-adenosyl-L-homocysteine <-> S-adenosyl-L-methionine + precorrin-2(7-) | intracellular | 2.1.1.130 | MetaCyc_GHR1_369_MONOMER | -
MNXR37817_i | S-adenosyl-L-homocysteine + cobalt-precorrin-5A <-> S-adenosyl-L-methionine + cobalt-precorrin-4 | intracellular | 2.1.1.133 | MetaCyc_GHR1_370_MONOMER | -
MNXR37816_i | H(+) + S-adenosyl-L-methionine + cobalt-precorrin-3 <-> S-adenosyl-L-homocysteine + cobalt-precorrin-4 | intracellular | 2.1.1.131 | MetaCyc_GHR1_109_MONOMER or MetaCyc_GHR1_372_MONOMER | -
MNXR1632_i | H(+) + S-adenosyl-L-homocysteine + ubiquinol-8 <-> S-adenosyl-L-methionine + 3-demethylubiquinol-8 | intracellular | 2.1.1.64 | - | -
MNXR36765_i | 2 H(+) + precorrin-4(8-) + S-adenosyl-L-homocysteine <-> S-adenosyl-L-methionine + precorrin-3B | intracellular | 2.1.1.131 | MetaCyc_GHR1_372_MONOMER | -
RXN-13826 | precorrin-7: C44H52N4O14 + S-adenosyl-L-methionine <-> precorrin-8X(7-) + S-adenosyl-L-homocysteine + 2 H(+) | intracellular | - | MetaCyc_GHR1_367_MONOMER or MetaCyc_GHR1_368_MONOMER | -
MNXR63935_i | Dimethylallyl diphosphate + polynucleotide <-> diphosphate(3-) + a tRNA containing N6-dimethylallyladenosine | intracellular | 2.5.1.75 | MetaCyc_GHR1_1330_MONOMER | -
MNXR20784_i | H(+) + canavaninosuccinate + diphosphate(3-) + AMP <-> O-ureidohomoserine + ATP + L-aspartate(1-) | intracellular | 6.3.4.5 | MetaCyc_GHR1_2334_MONOMER | -
MNXR36924_i | an L-amino acid + L-aspartate(1-) <-> a dipetide with aspartate at N-terminal + H2O | intracellular | 3.4.13.21 | MetaCyc_GHR1_897_MONOMER | -
MNXR62985_i | ATP + L-aspartate(1-) + cyanophycin primer <-> ADP + phosphate + cyanophycin primer-L-aspartate | intracellular | 6.3.2.29 | MetaCyc_GHR1_2520_MONOMER | -
MNXR62986_i | ATP + L-argininium(1+) + cyanophycin primer-L-aspartate <-> ADP + cyanophycin macromolecule + phosphate | intracellular | 6.3.2.30 | MetaCyc_GHR1_2520_MONOMER | -
MNXR61758_i | H2O + cyanophycin macromolecule <-> beta-L-aspartyl-L-arginine | intracellular | 3.4.15.6 | MetaCyc_GHR1_2521_MONOMER | -
MNXR61844_i | ADP + cyanophycin macromolecule + phosphate <-> [cyanophycin]-L-aspartate + ATP + L-argininium(1+) | intracellular | 6.3.2.30 | MetaCyc_GHR1_2520_MONOMER | -
MNXR61843_i | ATP + L-aspartate(1-) + cyanophycin macromolecule <-> [cyanophycin]-L-aspartate + ADP + phosphate | intracellular | 6.3.2.29 | MetaCyc_GHR1_2520_MONOMER | -
MNXR4373_i: diphosphate phosphohydrolase | H(+) + 2 phosphate <-> diphosphate(3-) + H2O | intracellular | 3.6.1.1 | MetaCyc_GHR1_709_MONOMER or MetaCyc_GHR1_2304_MONOMER | -
MNXR63860_i | H(+) + MoO2-molybdopterin cofactor + GTP <-> diphosphate(3-) + Mo(VI)-molybdopterin guanine dinucleotide | intracellular | 2.7.7.77 | MetaCyc_GHR1_1561_MONOMER | -
MNXR56779_i: hydrogen:ferredoxin oxidoreductase | 2 H(+) + reduced ferredoxin <-> oxidized ferredoxin + H2 | intracellular | 1.12.7.2, 1.12.99.- | MetaCyc_GHR1_827_MONOMER | -
MNXR37108_i | a tetrahydrofolate-glutamate + ATP + L-glutamate <-> a tetrahydrofolate-glutamate + ADP + phosphate | intracellular | 6.3.2.17 | - | -
MNXR37935_i | a 5,10-methylene-tetrahydrofolate + ATP + L-glutamate <-> a 5,10-methylene-tetrahydrofolate + ADP + phosphate | intracellular | 6.3.2.17 | - | -
MNXR22348_i | NADH(2-) + H2O <-> (6S)-6beta-hydroxy-1,4,5,6-tetrahydronicotinamide adenine dinucleotide | intracellular | - | - | -
MNXR22349_i | NADH(2-) + H2O <-> (6R)-6beta-hydroxy-1,4,5,6-tetrahydronicotinamide adenine dinucleotide | intracellular | - | - | -
MNXR61851_i | CoA + acetoacetyl-CoA <-> 2 acetyl-CoA(4-) | intracellular | 2.3.1.9 | - | -
MNXR24306_i | a polycistronic tRNA precursor <-> a polycistronic tRNA precursor + a tRNA precursor with a 5' extension and a long 3' trailer | intracellular | 3.1.26.12 | - | -
MNXR22800_i | 2 a biotinylated [BCCP monomer] <-> a biotinylated [BCCP dimer] | intracellular | - | - | -
MNXR30608_i: citrate hydroxymutase | isocitrate(3-) <-> citrate | intracellular | 4.2.1.3 | Thet_0462 | -
MNXR6217_i: 3-isopropylmalate dehydratase | (2S)-2-isopropylmalate(2-) <-> (2R,3S)-3-isopropylmalate(2-) | intracellular | 4.2.1.33 | Thet_0016 or Thet_0017 or MetaCyc_GHR1_16_MONOMER or MetaCyc_GHR1_17_MONOMER | -
MNXR63871_i | ADP + single-stranded DNA + phosphate <-> a supercoiled duplex DNA + ATP | intracellular | - | MetaCyc_GHR1_608_MONOMER or MetaCyc_GHR1_1202_MONOMER or MetaCyc_GHR1_2509_MONOMER | -
MNXR22398_i | 2,3-diketogulonate <-> 2-carboxy-L-xylonolactone | intracellular | - | - | -
MNXR22399_i | H2O + 2-carboxy-L-xylonolactone <-> H(+) + 2-carboxy-L-threo-pentonate | intracellular | - | - | -
MNXR22400_i | cyclic- 3,4-O-oxalyl-L-threonate <-> cyclic-2,3-O-oxalyl-L-threonate | intracellular | - | - | -
MNXR37313_i | beta-D-glucose 1-phosphate(2-) <-> alpha-D-glucose 1-phosphate(2-) | intracellular | - | - | -
MNXR59286_i: 1,4-alpha-D-Glucan:orthophosphate alpha-D-glucosyltransferase | linear maltodextrin + phosphate <-> linear maltodextrin + alpha-D-glucose 1-phosphate(2-) | intracellular | 2.4.1.1 | MetaCyc_GHR1_1754_MONOMER | -
MNXR62565_i | starch + H2O <-> D-glucopyranose + linear maltodextrin + beta-maltose | intracellular | 3.2.1.- | MetaCyc_GHR1_81_MONOMER or MetaCyc_GHR1_1776_MONOMER or MetaCyc_GHR1_1783_MONOMER | -
MNXR61690_i | alpha,alpha-trehalose + linear maltodextrin <-> a maltooligosyl-trehalose | intracellular | 3.2.1.141 | MetaCyc_GHR1_81_MONOMER or MetaCyc_GHR1_1776_MONOMER or MetaCyc_GHR1_1783_MONOMER | -
MNXR61837_i | linear maltodextrin <-> a maltooligosyl-trehalose | intracellular | 5.4.99.15 | MetaCyc_GHR1_1776_MONOMER | -
MNXR63227_i | H2O + glycogen <-> linear maltodextrin | intracellular | 3.2.1.68 | - | -
MNXR61672_i | starch + H2O <-> glucose + beta-maltose | intracellular | 3.2.1.1 | MetaCyc_GHR1_81_MONOMER or MetaCyc_GHR1_1776_MONOMER or MetaCyc_GHR1_1783_MONOMER | -
MNXR39720_i | H2O + alpha-maltotriose <-> beta-maltose + alpha-D-glucose | intracellular | 3.2.1.20 | MetaCyc_GHR1_1776_MONOMER | -